Cardiolipin Biosynthesis CL(a-13:0/a-13:0/i-14:0/i-24:0) (SMP0043804, PW044708)

Organism: Homo sapiens
Category: Disease

Summary:
Cardiolipin (CL) is an important component of the inner mitochondrial membrane where it constitutes about 20% of the total lipid composition. It is essential for the optimal function of numerous enzymes that are involved in mitochondrial energy metabolism. (Wikipedia) Cardiolipin biosynthesis occurs mainly in the mitochondria, but there also exists an alternative synthesis route for CDP-diacylglycerol that takes place in the endoplasmic reticulum. This second route may supplement this pathway. All membrane-localized enzymes are coloured dark green in the image. First, dihydroxyacetone phosphate (or glycerone phosphate) from glycolysis is used by the cytosolic enzyme glycerol-3-phosphate dehydrogenase [NAD(+)] to synthesize sn-glycerol 3-phosphate. Second, the mitochondrial outer membrane enzyme glycerol-3-phosphate acyltransferase esterifies an acyl-group to the sn-1 position of sn-glycerol 3-phosphate to form 1-acyl-sn-glycerol 3-phosphate (lysophosphatidic acid or LPA). Third, the enzyme 1-acyl-sn-glycerol-3-phosphate acyltransferase converts LPA into phosphatidic acid (PA or 1,2-diacyl-sn-glycerol 3-phosphate) by esterifying an acyl-group to the sn-2 position of the glycerol backbone. PA is then transferred to the inner mitochondrial membrane to continue cardiolipin synthesis. Fourth, magnesium-dependent phosphatidate cytidylyltransferase catalyzes the conversion of PA into CDP-diacylglycerol. Fifth, CDP-diacylglycerol--glycerol-3-phosphate 3-phosphatidyltransferase synthesizes phosphatidylglycerophosphate (PGP). Sixth, phosphatidylglycerophosphatase and protein-tyrosine phosphatase dephosphorylates PGP to form phosphatidylglycerol (PG). Last, cardiolipin synthase catalyzes the synthesis of cardiolipin by transferring a phosphatidyl group from a second CDP-diacylglycerol to PG. It requires a divalent metal cation cofactor. Newly synthesized cardiolipins undergo remodeling, a process carried out by the enzyme tafazzin. A mutated tafazzin gene disrupts this post-synthetic remodeling and causes Barth syndrome (BTHS), an X-linked human disease (PMID: 16973164). BTHS patients seem to lack acyl specificity and consequently, many potential cardiolipin species can exist (PMID: 16226238).

Proteins:
Phosphatidate cytidylyltransferase 2 (CDS2, O95674); Cardiolipin synthase (CRLS1, Q9UJA2); CDP-diacylglycerol--glycerol-3-phosphate 3-phosphatidyltransferase, mitochondrial (PGS1, Q32NB8); Glycerol-3-phosphate acyltransferase 1, mitochondrial (GPAM, Q9HCL2); Glycerol-3-phosphate dehydrogenase [NAD(+)], cytoplasmic (GPD1, P21695); Phosphatidylglycerophosphatase and protein-tyrosine phosphatase 1 (PTPMT1, Q8WUK0); 1-acyl-sn-glycerol-3-phosphate acyltransferase epsilon (AGPAT5, Q9NUQ2)

Metabolites:
Anteisotridecanoyl-CoA; CDP-DG(a-13:0/a-13:0); CDP-DG(i-14:0/i-24:0); CL(a-13:0/a-13:0/i-14:0/i-24:0); Coenzyme A; Cytidine monophosphate; Cytidine triphosphate; Dihydroxyacetone phosphate; Glycerol 3-phosphate; Hydrogen Ion; LPA(a-13:0/0:0); NAD; NADH; PA(a-13:0/a-13:0); PG(a-13:0/a-13:0); PGP(a-13:0/a-13:0); Phosphate; Pyrophosphate; Water

Reactions and transport:
1. NADH + Dihydroxyacetone phosphate + Hydrogen Ion => NAD + Glycerol 3-phosphate; catalysed by Glycerol-3-phosphate dehydrogenase [NAD(+)], cytoplasmic (GPD1)
2. Anteisotridecanoyl-CoA + Glycerol 3-phosphate => Coenzyme A + LPA(a-13:0/0:0); catalysed by Glycerol-3-phosphate acyltransferase 1, mitochondrial (GPAM)
3. Anteisotridecanoyl-CoA + LPA(a-13:0/0:0) => Coenzyme A + PA(a-13:0/a-13:0); catalysed by 1-acyl-sn-glycerol-3-phosphate acyltransferase epsilon (AGPAT5)
4. Cytidine triphosphate + PA(a-13:0/a-13:0) => CDP-DG(a-13:0/a-13:0) + Pyrophosphate; catalysed by Phosphatidate cytidylyltransferase 2 (CDS2); EC 2.7.7.41
5. CDP-DG(a-13:0/a-13:0) + Glycerol 3-phosphate => Cytidine monophosphate + PGP(a-13:0/a-13:0); catalysed by CDP-diacylglycerol--glycerol-3-phosphate 3-phosphatidyltransferase, mitochondrial (PGS1); EC 2.7.8.5
6. Water + PGP(a-13:0/a-13:0) => Phosphate + PG(a-13:0/a-13:0); catalysed by Phosphatidylglycerophosphatase and protein-tyrosine phosphatase 1 (PTPMT1)
7. PG(a-13:0/a-13:0) + CDP-DG(i-14:0/i-24:0) => Cytidine monophosphate + CL(a-13:0/a-13:0/i-14:0/i-24:0); catalysed by Cardiolipin synthase (CRLS1)

Linked pathways:
Glycolysis via Dihydroxyacetone phosphate

References:
PMID 16678169, PMID 21173190, PMID 22409430, PMID 18238778, PMID 16460752, PMID 24549054, PMID 7772607, PMID 14702039, PMID 17974005